Pathway: Nicotinate and nicotinamide metabolism - Arthrobacter alpinus R3.8
KEGG pathway aaq00760
Organism: Arthrobacter alpinus R3.8 (Prokaryotes > Bacteria > Actinomycetota > Arthrobacter)
Genes are placed on KEGG's reference pathway by orthology. The organism may not use every step.
Class: Metabolism > Metabolism of cofactors and vitamins

## NAD biosynthesis, aspartate => quinolinate => NAD (module M00115, partly present)
1) L-Aspartate => Iminoaspartate. Reaction R00481 or R07410 or R07407. No gene is listed for this step.
2) Iminoaspartate => Quinolinate. Quinolinate + 2 H2O + Orthophosphate <=> Iminoaspartate + Glycerone phosphate (R04292, EC 2.5.1.72). Catalysed by quinolinate synthase: AOC05_09890.
3) Quinolinate => Nicotinate D-ribonucleotide. Nicotinate D-ribonucleotide + Diphosphate + CO2 <=> Quinolinate + 5-Phospho-alpha-D-ribose 1-diphosphate (R03348, EC 2.4.2.19). Catalysed by nicotinate-nucleotide pyrophosphorylase (carboxylating): AOC05_09880.
4) Nicotinate D-ribonucleotide <=> Deamino-NAD+. ATP + Nicotinate D-ribonucleotide <=> Diphosphate + Deamino-NAD+ (R03005, EC 2.7.7.18). Catalysed by nicotinate-nucleotide adenylyltransferase: AOC05_07950.
5) Deamino-NAD+ => NAD+. ATP + Deamino-NAD+ + Ammonia <=> AMP + Diphosphate + NAD+ (R00189, EC 6.3.1.5). Catalysed by NAD+ synthase: AOC05_16770.

## Further reactions
- Maleamate => Maleic acid. Maleic acid + Ammonia <=> Maleamate + H2O (R03540, EC 3.5.1.107). Catalysed by maleamate amidohydrolase: AOC05_01020.
- Maleic acid <=> Fumarate (R01087, EC 5.2.1.1). Catalysed by maleate isomerase: AOC05_00975.
- Succinate semialdehyde => Succinate. Succinate semialdehyde + NAD+ + H2O <=> Succinate + NADH + H+ (R00713, EC 1.2.1.16). Catalysed by succinate-semialdehyde dehydrogenase / glutarate-semialdehyde dehydrogenase: AOC05_02660, AOC05_00700.
- Succinate semialdehyde => Succinate. Succinate semialdehyde + NADP+ + H2O <=> Succinate + NADPH + H+ (R00714, EC 1.2.1.16, 1.2.1.79). Catalysed by succinate-semialdehyde dehydrogenase / glutarate-semialdehyde dehydrogenase: AOC05_02660, AOC05_00700.
- Nicotinate D-ribonucleotide <=> Nicotinate. Nicotinate D-ribonucleotide + Diphosphate + ADP + Orthophosphate <=> Nicotinate + 5-Phospho-alpha-D-ribose 1-diphosphate + ATP + H2O + H+ (R01724, EC 6.3.4.21). Catalysed by nicotinate phosphoribosyltransferase: AOC05_10025.
- Nicotinate D-ribonucleotide => Nicotinate D-ribonucleoside. Nicotinate D-ribonucleotide + H2O <=> Nicotinate D-ribonucleoside + Orthophosphate (R03346, EC 3.1.3.5). Catalysed by 5'-nucleotidase: AOC05_16830.
- Nicotinate D-ribonucleoside <=> Nicotinate. Nicotinate D-ribonucleoside + Orthophosphate <=> Nicotinate + alpha-D-Ribose 1-phosphate + H+ (R02295, EC 2.4.2.1). Catalysed by purine-nucleoside phosphorylase: AOC05_02995.
- Deamino-NAD+ => Nicotinate D-ribonucleotide. Deamino-NAD+ + H2O <=> AMP + Nicotinate D-ribonucleotide (R03004, EC 3.6.1.22). Catalysed by NAD+ diphosphatase: AOC05_11395.
- Nicotinamide => Nicotinate. Nicotinamide + H2O <=> Nicotinate + Ammonia (R01268, EC 3.5.1.19). Catalysed by nicotinamidase/pyrazinamidase: AOC05_10030.
- NAD+ => Nicotinamide D-ribonucleotide. NAD+ + H2O <=> AMP + Nicotinamide D-ribonucleotide (R00103, EC 3.6.1.22). Catalysed by NAD+ diphosphatase: AOC05_11395.
- Nicotinamide D-ribonucleotide <=> NAD+. ATP + Nicotinamide D-ribonucleotide <=> Diphosphate + NAD+ (R00137, EC 2.7.7.18). Catalysed by nicotinate-nucleotide adenylyltransferase: AOC05_07950.
- Nicotinamide D-ribonucleotide => Nicotinate D-ribonucleotide. Nicotinamide D-ribonucleotide + H2O <=> Nicotinate D-ribonucleotide + Ammonia (R02322, EC 3.5.1.42). Catalysed by nicotinamide-nucleotide amidase: AOC05_03950.
- Nicotinamide D-ribonucleotide => Nicotinamide-beta-riboside. Nicotinamide D-ribonucleotide + H2O <=> Nicotinamide-beta-riboside + Orthophosphate (R02323, EC 3.1.3.5). Catalysed by 5'-nucleotidase: AOC05_16830.
- Nicotinamide-beta-riboside <=> Nicotinamide. Nicotinamide-beta-riboside + Orthophosphate <=> Nicotinamide + alpha-D-Ribose 1-phosphate (R02294, EC 2.4.2.1). Catalysed by purine-nucleoside phosphorylase: AOC05_02995.
